TCA cycle in an organism or community that the file does not name
Subsystem of NL_bin_10_pep (JianfengLiu1/Biohydrogen_GEMs_iMeta), a genome-scale metabolic model of an organism or community that the file does not name. It holds 4 reactions and 8 genes.
The model file names no subsystems; reactions are grouped by the subsystem or pathway that their identifiers have in BiGG, VMH, KEGG or MetaCyc, so a group may be only a fragment of its pathway.

- 2-Oxoglutarate + CoA + Oxidized ferredoxin => H+ + CO2 + Reduced ferredoxin + Succinyl-CoA in the cytosol. 2-oxoglutarate synthase (rev) (EC 1.2.7.3), encoded by NL_bin_10_GM001571 and NL_bin_10_GM001572. MetaNetX MNXR102196.
- ATP + Bicarbonate + Pyruvate => ADP + H+ + Oxaloacetate + Phosphate in the cytosol. Pyruvate carboxylase (EC 6.4.1.1), encoded by NL_bin_10_GM000250 or NL_bin_10_GM000766 or (NL_bin_10_GM000766 and NL_bin_10_GM001758). Rhea 20844, 20845; KEGG R00344; MetaNetX MNXR102391.
- Dihydrolipoamide + NAD+ => H+ + Lipoamide + NADH in the cytosol. Pyruvate dehydrogenase (dihydrolipoamide dehydrogenase) reversible (EC 1.8.1.4), encoded by NL_bin_10_GM000376. Rhea 33059, 33060; KEGG R01698; MetaNetX MNXR100066.
- 2-Oxoglutarate + H+ + Lipoamide <=> CO2 + S Succinyldihydrolipoamide in the cytosol. Oxoglutarate dehydrogenase (lipoamide) (EC 1.2.4.2), encoded by NL_bin_10_GM001177 or NL_bin_10_GM001178. MetaNetX MNXR95657.

Genes: NL_bin_10_GM001177, NL_bin_10_GM001178, NL_bin_10_GM001571, NL_bin_10_GM001572, NL_bin_10_GM000250, NL_bin_10_GM000766, NL_bin_10_GM001758, NL_bin_10_GM000376